Path2Models BMID000000140902: genome-scale metabolic model of Halorhabdus utahensis (strain DSM 12940 / JCM 11049 / AX-2)
Generated automatically from KEGG and MetaCyc with the SuBliMinaL Toolbox for the Path2Models project (PMID 24180668). The file also holds 1176 placeholder transport steps without genes, one for each metabolite, which are not listed.

The model has 1078 reactions, 2291 metabolites and 1021 genes. Metabolites by compartment: intracellular 1129, extracellular 1129, biomass 33.
The model assigns no subsystems; reactions are grouped by the KEGG pathway of their KEGG reaction, so a group may be only a fragment of its pathway. Arrows are two-way because the pipeline did not curate directions.

Subsystems (reactions, genes):
- Reactions with no subsystem: 353, 338
- Purine metabolism: 72, 108
- Pyrimidine metabolism: 50, 79
- Glycolysis / Gluconeogenesis: 34, 46
- Arginine and proline metabolism: 34, 47
- Methane metabolism: 33, 52
- Porphyrin and chlorophyll metabolism: 33, 44
- Pyruvate metabolism: 31, 42
- Cysteine and methionine metabolism: 30, 35
- Phenylalanine, tyrosine and tryptophan biosynthesis: 29, 42
- Citrate cycle (TCA cycle): 26, 37
- Valine, leucine and isoleucine biosynthesis: 25, 25
- Aminoacyl-tRNA biosynthesis: 25, 49
- Glycine, serine and threonine metabolism: 23, 41
- Carbon fixation pathways in prokaryotes: 23, 43
- Alanine, aspartate and glutamate metabolism: 23, 38
- Amino sugar and nucleotide sugar metabolism: 20, 26
- Glyoxylate and dicarboxylate metabolism: 20, 31
- Nitrogen metabolism: 19, 23
- Carbon fixation in photosynthetic organisms: 18, 27
- Pentose phosphate pathway: 17, 25
- Lysine biosynthesis: 17, 22
- Nicotinate and nicotinamide metabolism: 17, 26
- One carbon pool by folate: 15, 14
- Pantothenate and CoA biosynthesis: 15, 26
- Riboflavin metabolism: 15, 16
- Starch and sucrose metabolism: 14, 18
- Galactose metabolism: 14, 8
- Terpenoid backbone biosynthesis: 14, 18
- Butanoate metabolism: 13, 24
- Pentose and glucuronate interconversions: 13, 15
- Ubiquinone and other terpenoid-quinone biosynthesis: 13, 15
- Valine, leucine and isoleucine degradation: 12, 18
- Histidine metabolism: 11, 20
- Folate biosynthesis: 11, 12
- Fructose and mannose metabolism: 10, 15
- Cyanoamino acid metabolism: 10, 14
- Glycerophospholipid metabolism: 10, 11
- Thiamine metabolism: 10, 11
- Selenocompound metabolism: 9, 10
- Propanoate metabolism: 8, 11
- Fatty acid biosynthesis: 8, 2
- Carotenoid biosynthesis: 8, 7
- Phenylalanine metabolism: 7, 7
- Streptomycin biosynthesis: 7, 16
- Glutathione metabolism: 6, 6
- Inositol phosphate metabolism: 5, 8
- Fatty acid degradation: 5, 4
- Sulfur metabolism: 5, 11
- C5-Branched dibasic acid metabolism: 5, 8
- Tyrosine metabolism: 5, 5
- Phenylpropanoid biosynthesis: 5, 8
- Lysine degradation: 4, 5
- Benzoate degradation: 4, 5
- Tryptophan metabolism: 4, 5
- Isoquinoline alkaloid biosynthesis: 4, 5
- Polyketide sugar unit biosynthesis: 4, 11
- Glycerolipid metabolism: 4, 5
- Ascorbate and aldarate metabolism: 3, 4
- Biosynthesis of unsaturated fatty acids: 3, 3
- Fatty acid elongation: 3, 4
- Synthesis and degradation of ketone bodies: 3, 3
- D-Glutamine and D-glutamate metabolism: 3, 12
- Glucosinolate biosynthesis: 3, 5
- Tropane, piperidine and pyridine alkaloid biosynthesis: 3, 4
- Butirosin and neomycin biosynthesis: 3, 3
- Steroid biosynthesis: 3, 3
- Sesquiterpenoid and triterpenoid biosynthesis: 3, 3
- alpha-Linolenic acid metabolism: 3, 2
- Novobiocin biosynthesis: 2, 5
- Phosphonate and phosphinate metabolism: 2, 2
- Polycyclic aromatic hydrocarbon degradation: 2, 6
- Vitamin B6 metabolism: 2, 5
- Biotin metabolism: 2, 2
- N-Glycan biosynthesis: 2, 3
- Aminobenzoate degradation: 2, 3
- Monoterpenoid biosynthesis: 2, 0
- Biosynthesis of siderophore group nonribosomal peptides: 1, 2
- Taurine and hypotaurine metabolism: 1, 5
- Betalain biosynthesis: 1, 1
- Caprolactam degradation: 1, 1
- Benzoxazinoid biosynthesis: 1, 4
- Biosynthesis of vancomycin group antibiotics: 1, 2
- Arachidonic acid metabolism: 1, 2
- Various types of N-glycan biosynthesis: 1, 2
- Glycosaminoglycan degradation: 1, 1
- Biosynthesis of ansamycins: 1, 2
- Nitrotoluene degradation: 1, 4
- Biosynthesis of type II polyketide products: 1, 1
- Toluene degradation: 1, 2
- beta-Alanine metabolism: 1, 1
- Retinol metabolism: 1, 1

Biomass reaction BIOMASS_REACTION: glycine + L-tyrosine zwitterion + L-aspartate(1-) + L-lysinium(1+) + L-threonine zwitterion + L-isoleucine zwitterion + L-leucine zwitterion + L-valine zwitterion + L-argininium(1+) + L-asparagine zwitterion + glutamate(1-) + L-glutamine zwitterion + L-proline + L-histidine zwitterion + L-alanine zwitterion + L-serine + L-cysteine zwitterion + L-methionine zwitterion + L-phenylalanine + L-tryptophan zwitterion + AMP + GMP(3-) + CMP + UMP(2-) + dAMP + dGMP(2-) + dCMP(2-) + dTMP + glycogen + ATP => ADP + phosphate + biomass